N-glycan degradation in Aeromonas dhakensis 277
Subsystem of AGORA2 Aeromonas dhakensis 277, a genome-scale metabolic model of Aeromonas dhakensis 277, version 2.01. It holds 6 reactions and 6 genes.

- CMP-N-acetyl-beta-neuraminate(2-) + alpha-N-acetylneuraminosyl-(2->3)-beta-D-galactosyl-(1->4)-beta-D-glucosylceramide(1-) ⇌ CMP + GD3 + H+ in the cytosol. CMP-N-acetylneuraminate:alpha-N-acetylneuraminyl-2,3-beta-D-galactoside alpha-2,8-N-acetylneuraminyltransferase, encoded by F883_RS0119595.
- alpha-N-Acetylneuraminyl-2,3-beta-D-galactosyl-R + CMP-N-acetyl-beta-neuraminate(2-) ⇌ alpha-N-Acetylneuraminyl-2,8-alpha-N-acetylneuraminyl-2,3-beta-D- galactosyl-R + CMP + H+ in the cytosol. CMP-N-acetylneuraminate:alpha-N-acetylneuraminyl-2,3-beta-D-galactoside alpha-2,8-N-acetylneuraminyltransferase, encoded by F883_RS0119595.
- N-acetylneuraminate + GT1b ⇌ GQ1 + H2O in the cytosol. Acylneuraminyl hydrolase, encoded by F883_RS0106395 or F883_RS0104465.
- N-acetylneuraminate + D-galactosyl-N-acylsphingosine + H+ ⇌ N-Acetylneuraminyl-Galactosylceramide + H2O in the cytosol. Acylneuraminyl hydrolase, encoded by F883_RS0104465 or F883_RS0106395.
- ganglioside GM1 + H2O ⇌ N-Acetyl-D-galactosaminyl-1,4-beta-N-acetylneuraminyl-2,3-alpha-D- galactosyl-1,4-beta-D-glucosylceramide + D-Galactose in the cytosol. D-Galactosyl-N-acetyl-D-galactosaminyl-(N-acetylneuraminyl)-D- galactosyl-D-glucosylceramide galactohydrolase, encoded by F883_RS0107455.
- D-Galactosyl-1,4-beta-D-glucosyl-R + UDP-D-galactose(2-) ⇌ D-Galactosyl-1,3-beta-D-galactosyl-1,4-beta-D-glucosyl-R + H+ + UDP in the cytosol. UDP-alpha-D-galactose:D-galactosyl-(1->4)-beta-D-glucosyl-R 3-beta-galactosyltransferase, encoded by F883_RS0113955 or WP_017787797.1.